Streptomycin biosynthesis in Ruthenibacterium lactatiformans (metagenomic species pangenome msp_0172)
Subsystem of Gut microbiome atlas model msp_0172, a genome-scale metabolic model of Ruthenibacterium lactatiformans (metagenomic species pangenome msp_0172). It holds 7 reactions.
The model file names no subsystems; reactions are grouped by the subsystem or pathway that their identifiers have in BiGG, VMH, KEGG or MetaCyc, so a group may be only a fragment of its pathway.

1. ATP:D-glucose 6-phosphotransferase (rxn00216), EC 2.7.1.1, 2.7.1.2
   ATP + D-Glucose => ADP + D-glucose-6-phosphate  (cytosol)

2. myo-Inositol:NAD+ 2-oxidoreductase (rxn00879), EC 1.1.1.18
   NADH + H+ + 2-Inosose => NAD + L-Inositol  (cytosol)

3. 1D-myo-Inositol 3-phosphate phosphahydrolase (rxn00883), EC 3.1.3.25
   H2O + Inositol 3-phosphate => Phosphate + H+ + L-Inositol  (cytosol)

4. dTTP:alpha-D-glucose-1-phosphate thymidylyltransferase (rxn01675), EC 2.7.7.24, 2.7.7.33
   Glucose-1-phosphate + TTP <=> PPi + dTDPglucose  (cytosol)

5. dTDPglucose 4,6-hydro-lyase (rxn01997), EC 4.2.1.46
   dTDPglucose => H2O + dTDP-4-oxo-6-deoxy-D-glucose  (cytosol)

6. dTDP-4-dehydro-6-deoxy-D-glucose 3,5-epimerase (rxn02000), EC 5.1.3.13
   dTDP-4-oxo-6-deoxy-D-glucose <=> dTDP-4-oxo-L-rhamnose  (cytosol)

7. dTDP-6-deoxy-L-mannose:NADP+ 4-oxidoreductase (rxn02003), EC 1.1.1.133
   NADPH + H+ + dTDP-4-oxo-L-rhamnose => NADP + dTDP-rhamnose  (cytosol)